Vitamins & Cofactor Biosynthesis in Nitrosomonas europaea
Subsystem of iGC535_Methane (abzuniga22/gem3), a genome-scale metabolic model of Nitrosomonas europaea. It holds 46 reactions and 35 genes.

- 5-amino-1-(5-phospho-D-ribosyl)imidazole -> 5-hydroxybenzimidazole + Formate + Ammonium + Phosphate in the cytosol. 5-hydroxybenzimidazole synthase, no gene assigned.
- 5-hydroxybenzimidazole + 2 S-Adenosyl-L-methionine + Nicotinamide adenine dinucleotide phosphate - reduced -> 2 S-Adenosyl-L-homocysteine + 5,6-Dimethylbenzimidazole + H+ + H2O + Nicotinamide adenine dinucleotide phosphate in the cytosol. 5-hydroxybenzimidazole methyltransferase, no gene assigned.
- 5,6-Dimethylbenzimidazole + Nicotinate D-ribonucleotide -> N1-(5-Phospho-alpha-D-ribosyl)-5,6-dimethylbenzimidazole + H+ + Nicotinate in the cytosol. Nicotinate-nucleotide dimethylbenzimidazole phosphoribosyltransferase (EC 2.4.2.21), no gene assigned.
- 5-Amino-6-(5'-phosphoribosylamino)uracil + H+ + Nicotinamide adenine dinucleotide phosphate - reduced -> 5-Amino-6-(5'-phosphoribitylamino)uracil + Nicotinamide adenine dinucleotide phosphate in the cytosol. 5-amino-6-(5-phosphoribosylamino)uracil reductase (EC 1.1.1.193), encoded by ALW85_RS04145.
- Cobalt-precorrin 8 <-> Cobyrinate in the cytosol. Precorrin-8X methylmutase (EC 5.4.99.60), no gene assigned.
- 2 ATP + Cobyrinate + 2 L-Glutamine + H2O -> 2 ADP + Cob(II)yrinate a,c diamide + 2 L-Glutamate + H+ + Diphosphate in the cytosol. Cob(II)yrinate a,c-diamide synthase (glutamine-hydrolysing), no gene assigned.
- 2 Cob(II)yrinate a,c diamide + Nicotinamide adenine dinucleotide - reduced -> 2 Cob(I)yrinate a,c diamide + H+ + Nicotinamide adenine dinucleotide in the cytosol. Cob(II)yrinic acid a,c-diamide reductase, encoded by ALW85_RS03325.
- ATP + Cob(I)yrinate a,c diamide + H+ -> Adenosyl cobyrinate diamide + Inorganic triphosphate in the cytosol. Cob(I)yrinic acid a,c-diamide adenosyltransferase (EC 2.5.1.17), encoded by ALW85_RS03325.
- Adenosyl cobyrinate diamide + 4 ATP + 4 L-Glutamine + 4 H2O -> Adenosyl-cobyric acid + 4 ADP + 4 L-Glutamate + 4 H+ + 4 Phosphate in the cytosol. Adenosylcobyric acid synthase (glutamine-hydrolysing) (EC 6.3.5.10), no gene assigned.
- Adenosyl-cobyric acid + D-1-Aminopropan-2-ol O-phosphate + ATP -> Adenosyl cobinamide phosphate + ADP + H+ + Phosphate in the cytosol. Adenosylcobinamide-phosphate synthase (EC 6.3.1.10), no gene assigned.
- Adenosyl cobinamide phosphate + GTP + H+ -> Adenosine-GDP-cobinamide + Diphosphate in the cytosol. Adenosyl cobinamide phosphate guanyltransferase (EC 2.7.7.62), no gene assigned.
- Adenosine-GDP-cobinamide + N1-(alpha-D-ribosyl)-5,6-dimethylbenzimidazole -> Adenosylcobalamin + GMP + H+ in the cytosol. Adenosylcobalamin 5'-phosphate synthase (EC 2.7.8.26), no gene assigned.
- ATP + Dihydropteroate + L-Glutamate -> ADP + 7,8-Dihydrofolate + H+ + Phosphate in the cytosol. Dihydrofolate synthase (EC 6.3.2.12, 6.3.2.17), encoded by ALW85_RS03635.
- 7,8-Dihydrofolate + H+ + Nicotinamide adenine dinucleotide phosphate - reduced <-> Nicotinamide adenine dinucleotide phosphate + 5,6,7,8-Tetrahydrofolate in the cytosol. Dihydrofolate reductase (EC 1.5.1.3), encoded by ALW85_RS02990.
- ATP + L-Glutamate + TRNA (Glu) -> AMP + L-Glutamyl-tRNA(Glu) + Diphosphate in the cytosol. Glutamyl-tRNA synthetase (EC 6.1.1, 6.1.1.17, 6.1.1.24), encoded by ALW85_RS08480.
- L-Glutamyl-tRNA(Glu) + H+ + Nicotinamide adenine dinucleotide phosphate - reduced -> L-Glutamate 1-semialdehyde + Nicotinamide adenine dinucleotide phosphate + TRNA (Glu) in the cytosol. Glutamyl-tRNA reductase (EC 1.2.1.70), encoded by ALW85_RS09960.
- L-Glutamate 1-semialdehyde <-> 5-Amino-4-oxopentanoate in the cytosol. Glutamate-1-semialdehyde aminotransferase (EC 5.4.3.8), encoded by ALW85_RS074509.
- 2 5-Amino-4-oxopentanoate -> H+ + 2 H2O + Porphobilinogen in the cytosol. Porphobilinogen synthase (EC 4.2.1.24), encoded by ALW85_RS12820.
- H2O + 4 Porphobilinogen -> Hydroxymethylbilane + 4 Ammonium in the cytosol. Hydroxymethylbilane synthase (EC 2.5.1.61, 4.3.1.8), encoded by ALW85_RS03105.
- Hydroxymethylbilane -> H2O + Uroporphyrinogen III in the cytosol. Uroporphyrinogen-III synthase (EC 4.2.1.75), encoded by ALW85_RS03110.
- 2 S-Adenosyl-L-methionine + Uroporphyrinogen III -> 2 S-Adenosyl-L-homocysteine + Dihydrosirohydrochlorin + H+ in the cytosol. Uroporphyrinogen methyltransferase (EC 2.1.1.107), encoded by ALW85_RS02810.
- Co2+ + Dihydrosirohydrochlorin -> Cobalt-precorrin-2 + 3 H+ in the cytosol. Sirohydrochlorin cobaltochelatase (EC 4.99.1.3), no gene assigned.
- S-Adenosyl-L-methionine + Cobalt-precorrin-2 -> S-Adenosyl-L-homocysteine + Cobalt-precorrin 3 + H+ in the cytosol. Precorrin-2 C20-methyltransferase (EC 2.1.1.151), no gene assigned.
- S-Adenosyl-L-methionine + Cobalt-precorrin 3 -> S-Adenosyl-L-homocysteine + Cobalt-precorrin 4 in the cytosol. Precorrin-3B C17-methyltransferase (EC 2.1.1.131), no gene assigned.
- S-Adenosyl-L-methionine + Cobalt-precorrin 4 -> S-Adenosyl-L-homocysteine + Cobalt-precorrin 5 + H+ in the cytosol. Precorrin-4 C11-methyltransferase (EC 2.1.1.133), encoded by ALW85_RS02810.
- S-Adenosyl-L-methionine + Cobalt-precorrin 5 + H2O -> Acetaldehyde + S-Adenosyl-L-homocysteine + Cobalt-precorrin 6 + H+ in the cytosol. Precorrin-5 C1-methyltransferase (EC 2.1.1.-), no gene assigned.
- Cobalt-precorrin 6 + H+ + Nicotinamide adenine dinucleotide phosphate - reduced -> Cobalt-dihydro-precorrin 6 + Nicotinamide adenine dinucleotide phosphate in the cytosol. Precorrin-6A reductase (EC 1.3.1.54), no gene assigned.
- D-Ribulose 5-phosphate -> 3,4-dihydroxy-2-butanone 4-phosphate + Formate + H+ in the cytosol. 3,4-Dihydroxy-2-butanone-4-phosphate synthase (EC 4.1.99.12), encoded by ALW85_RS13330.
- 4-(1-D-Ribitylamino)-5-aminouracil + 3,4-dihydroxy-2-butanone 4-phosphate -> 6,7-Dimethyl-8-(1-D-ribityl)lumazine + 2 H2O + Phosphate in the cytosol. Riboflavin synthase (EC 2.5.1.78, 2.5.1.9), encoded by (ALW85_RS13335) or (ALW85_RS13325).
- Glyceraldehyde 3-phosphate + H+ + Pyruvate -> CO2 + 1-deoxy-D-xylulose 5-phosphate in the cytosol. 1-deoxy-D-xylulose 5-phosphate synthase (EC 2.2.1.7), encoded by ALW85_RS06030.
- 1-deoxy-D-xylulose 5-phosphate + H+ + Nicotinamide adenine dinucleotide phosphate - reduced -> 2-C-methyl-D-erythritol 4-phosphate + Nicotinamide adenine dinucleotide phosphate in the cytosol. 1-deoxy-D-xylulose reductoisomerase (EC 1.1.1.267), encoded by ALW85_RS08910.
- 2-C-methyl-D-erythritol 4-phosphate + CTP + H+ -> 4-(cytidine 5'-diphospho)-2-C-methyl-D-erythritol + Diphosphate in the cytosol. 2-C-methyl-D-erythritol 4-phosphate cytidylyltransferase (EC 2.7.7.60), encoded by ALW85_RS07395.
- 4-(cytidine 5'-diphospho)-2-C-methyl-D-erythritol + ATP -> 2-phospho-4-(cytidine 5'-diphospho)-2-C-methyl-D-erythritol + ADP + H+ in the cytosol. 4-(cytidine 5'-diphospho)-2-C-methyl-D-erythritol kinase (EC 2.7.1.148), encoded by (ALW85_RS01035) and (ALW85_RS01040) and (ALW85_RS01045) and (ALW85_RS01050) and (ALW85_RS01055) and (ALW85_RS01060) and (ALW85_RS01065) and (ALW85_RS01070) and (ALW85_RS01075).
- 2-phospho-4-(cytidine 5'-diphospho)-2-C-methyl-D-erythritol -> 2-C-methyl-D-erythritol 2,4-cyclodiphosphate + CMP in the cytosol. 2-C-methyl-D-erythritol 2,4-cyclodiphosphate synthase (EC 4.6.1.12), encoded by ALW85_RS07340.
- Folate + Nicotinamide adenine dinucleotide phosphate - reduced -> 7,8-Dihydrofolate + Nicotinamide adenine dinucleotide phosphate in the cytosol. Folate reductase (EC 1.5.1.3), encoded by ALW85_RS02990.
- 4-Amino-5-hydroxymethyl-2-methylpyrimidine + ATP -> 4-Amino-2-methyl-5-phosphomethylpyrimidine + ADP + H+ in the cytosol. Hydroxymethylpyrimidine kinase (ATP) (EC 2.7.1.49), encoded by ALW85_RS07460.
- 4-Amino-2-methyl-5-phosphomethylpyrimidine + ATP -> 2-Methyl-4-amino-5-hydroxymethylpyrimidine diphosphate + ADP in the cytosol. Phosphomethylpyrimidine kinase (EC 2.7.4.7), encoded by ALW85_RS07460.
- ATP + Nicotinamide adenine dinucleotide -> ADP + H+ + Nicotinamide adenine dinucleotide phosphate in the cytosol. NAD kinase (EC 2.7.1.23), encoded by ALW85_RS07730.
- ATP + Deamino-NAD+ + L-Glutamine + H2O -> AMP + L-Glutamate + H+ + Nicotinamide adenine dinucleotide + Diphosphate in the cytosol. Nicotinate-mononucleotide adenylyltransferase (EC 6.3.5.1), encoded by ALW85_RS00935.
- ATP + L-Phenylalanine + TRNA(Phe) -> AMP + L-Phenylalanyl-tRNA(Phe) + Diphosphate in the cytosol. Phenylalanyl-tRNA synthetase (EC 6.1.1.20), encoded by (ALW85_RS04985) and (ALW85_RS04990).
- Dihydroxyacetone phosphate + Iminoaspartate -> 2 H2O + Phosphate + Quinolinate in the cytosol. Quinolinate synthase (EC 2.5.1.72), encoded by ALW85_RS00380.
- ATP + Riboflavin -> ADP + FMN + H+ in the cytosol. Riboflavin kinase (EC 2.7.1.26), encoded by ALW85_RS05960.
- ATP + FMN + H+ -> Flavin adenine dinucleotide oxidized + Diphosphate in the cytosol. FMN adenylyltransferase (EC 2.7.7.2), encoded by ALW85_RS05960.
- H+ + L-Threonine O-3-phosphate -> D-1-Aminopropan-2-ol O-phosphate + CO2 in the cytosol. L threonine phosphate decarboxylase (EC 4.1.1.81), no gene assigned.
- ATP + Thiamin -> ADP + H+ + Thiamin monophosphate in the cytosol. Thiamine kinase (EC 2.7.1.89), no gene assigned.
- ATP + Thiamin monophosphate -> ADP + Thiamine diphosphate in the cytosol. Thiamine-phosphate kinase (EC 2.7.4.16), encoded by ALW85_RS13345.